R_bromii_L263 (cumbof/muODE): succinate fermentation to butanoate
Organism: an organism or community that the file does not name
5 reactions and 4 genes.

1. 4-Hydroxybutanoate:NAD+ oxidoreductase, EC 1.1.1.61
   NAD + 4-Hydroxybutanoate <-> H+ + NADH + 4-Oxobutanoate  (cytosol)
   Genes: NZ_DS480328_1_67

2. Butyryl-CoA dehydrogenase (Etf complex), EC 1.3.1.109
   2 NADH + Crotonyl-CoA + 2 Oxidizedferredoxin -> 2 NAD + Butyryl-CoA + 2 Reducedferredoxin  (cytosol)
   Genes: NZ_DS480316_1_40 or NZ_DS480316_1_41

3. Butanoyl-CoA:acetate CoA-transferase, EC 2.8.3.8
   Acetate + Butyryl-CoA <-> Acetyl-CoA + Butyrate  (cytosol)

4. acetyl-CoA: 4-hydroxybutanoate CoA transferase, EC 2.8.3.-
   Acetyl-CoA + 4-Hydroxybutanoate -> Acetate + 4-Hydroxybutyryl-CoA  (cytosol)
   Genes: NZ_DS480323_1_88

5. RXN-8807, EC 2.8.3.18
   Acetyl-CoA + Succinate <-> Acetate + Succinyl-CoA  (cytosol)
   Genes: NZ_DS480323_1_88